One subsystem of Model Exported from COBRA Toolbox (emilpaulitz/PCM), a genome-scale metabolic model of an organism or community that the file does not name: 8 reactions and 3 genes.

1. Phosphoglucomutase, EC 5.4.2.2
   beta-D-glucose 6-phosphate + 0.0395638 prot_G01326 -> Glucose 1-phosphate  (chloroplast)
   Genes: ATws_4_5G50410
   KEGG R08639; MetaNetX MNXR145962

2. Phosphoglucomutase (reversible), EC 5.4.2.2
   Glucose 1-phosphate + 0.11664 prot_G01326 -> beta-D-glucose 6-phosphate  (chloroplast)
   Genes: ATws_4_5G50410
   KEGG R08639; MetaNetX MNXR145962

3. alpha-D-glucose 1,6-phosphomutase, EC 5.4.2.2
   2 H+, proton + Glucose 1-phosphate + 0.11664 prot_G01326 -> D-Glucose 6-phosphate  (chloroplast)
   Genes: ATws_4_5G50410
   KEGG R08639; MetaNetX MNXR145962

4. alpha-D-glucose 1,6-phosphomutase (reversible), EC 5.4.2.2
   D-Glucose 6-phosphate + 0.0395638 prot_G01326 -> 2 H+, proton + Glucose 1-phosphate  (chloroplast)
   Genes: ATws_4_5G50410
   KEGG R08639; MetaNetX MNXR145962

5. UDPG pyrophosphorylase, EC 2.7.7.9
   Uridine triphosphate + H+, proton + Glucose 1-phosphate + 0.0365105 prot_G00674 -> Diphosphate, Pyrophosphate + UDP-Glucose  (chloroplast)
   Genes: ATws_4_3G51220
   Rhea 19889, 19890; KEGG R00289; MetaNetX MNXR152166

6. UDPG pyrophosphorylase (reversible), EC 2.7.7.9
   Diphosphate, Pyrophosphate + UDP-Glucose + 0.0365105 prot_G00674 -> Uridine triphosphate + H+, proton + Glucose 1-phosphate  (chloroplast)
   Genes: ATws_4_3G51220
   Rhea 19889, 19890; KEGG R00289; MetaNetX MNXR152166

7. alpha-D-Glucose 6-phosphate ketol-isomerase, EC 5.3.1.9
   alpha-D-Glucose 6-phosphate + 0.00466817 prot_G01177 -> D-Fructose 6-phosphate  (chloroplast)
   Genes: ATws_4_4G31790
   Rhea 11816, 11817; KEGG R02740; MetaNetX MNXR197739

8. alpha-D-Glucose 6-phosphate ketol-isomerase (reversible), EC 5.3.1.9
   D-Fructose 6-phosphate + 0.0239154 prot_G01177 -> alpha-D-Glucose 6-phosphate  (chloroplast)
   Genes: ATws_4_4G31790
   Rhea 11816, 11817; KEGG R02740; MetaNetX MNXR197739

Subsystem: MetaCyc:sucrose degradation II (sucrose synthase)